AGORA2 Acinetobacter baumannii AB TG2031: Arginine and proline metabolism
Organism: Acinetobacter baumannii AB TG2031
26 reactions and 33 genes.

reaction | equation | compartment | EC | gene rule | PMID
4HPROI: trans-4-Hydroxy-L-proline 2-epimerase | trans-4-hydroxy-L-proline <-> cis-4-Hydroxy-D-proline | cytosol | 5.1.1.8 | B777_RS0109985 | -
4HPROOX: cis-4-Hydroxy-D-proline:oxygen oxidoreductase (deaminating) | cis-4-Hydroxy-D-proline + O2 -> 1-Pyrroline-4-hydroxy-2-carboxylate + Hydrogen peroxide + H+ | cytosol | 1.4.3.3 | B777_RS0109980 | -
1P4H2CBXLAH: 1-Pyrroline-4-hydroxy-2-carboxylate aminohydrolase (decyclizing) | 1-Pyrroline-4-hydroxy-2-carboxylate + H2O + H+ <-> 2,5-Dioxopentanoate + Ammonium | cytosol | 3.5.4.22 | B777_RS0110000 | -
5DOAN: 5-deoxyadenosine nuclosidase | 5-Deoxyadenosine + H2O -> 5-deoxyribose + Adenine | cytosol | - | - | -
ACGK: acetylglutamate kinase | N-acetyl-L-glutamate(2-) + ATP -> N-acetyl-L-gamma-glutamyl phosphate(3-) + ADP | cytosol | 2.7.2.8 | 1221280.3.3520_19_1.peg | -
ACOTA: acetylornithine transaminase | N(2)-acetyl-L-ornithine + 2-Oxoglutarate <-> 2-acetamido-5-oxopentanoate + L-glutamate | cytosol | 2.6.1.11 | 1221280.3.3139_7.peg | -
GLU5K: glutamate 5-kinase | ATP + L-glutamate -> ADP + L-Glutamate 5-phosphate | cytosol | 2.7.2.11 | 1221280.3.30.peg | -
G5SDr: Glutamate-5-semialdehyde dehydrogenase, reversible | L-Glutamate 5-phosphate + H+ + NADPH <-> L-Glutamate 5-semialdehyde + NADP+ + phosphate | cytosol | 1.2.1.41 | 1221280.3.192.peg | -
ADMDC: Adenosylmethionine Decarboxylase | S-Adenosyl-L-methionine + H+ -> S-Adenosylmethioninamine + CO2 | cytosol | 4.1.1.50 | - | -
ALPHNH: allophanate hydrolase | Allophanate + H2O + 3 H+ -> 2 CO2 + 2 Ammonium | cytosol | 3.5.1.54 | B777_RS0106315 or (B777_RS0106400 and B777_RS0106400) | -
ARGDA: Arginine deiminase | L-arginine + H2O -> L-citrulline + Ammonium | cytosol | 3.5.3.6 | - | -
AST: Arginine succinyltransferase | L-arginine + Succinyl-CoA -> CoA + H+ + N2-Succinyl-L-arginine | cytosol | 2.3.1.109 | B777_RS0105030 or B777_RS0116855 | -
SADH: Succinylarginine dihydrolase | 2 H2O + 2 H+ + N2-Succinyl-L-arginine -> CO2 + 2 Ammonium + N2-Succinyl-L-ornithine | cytosol | 2.6.1.69 | B777_RS0116845 | -
SOTA: Succinylornithine transaminase | 2-Oxoglutarate + N2-Succinyl-L-ornithine -> L-glutamate + N2-Succinyl-L-glutamate 5-semialdehyde | cytosol | 2.6.1.81 | B777_RS0105025 or B777_RS0116860 | -
SGSAD: Succinylglutamic semialdehyde dehydrogenase | H2O + NAD+ + N2-Succinyl-L-glutamate 5-semialdehyde -> 2 H+ + NADH + N2-Succinyl-L-glutamate | cytosol | 1.2.1.71 | B777_RS0116850 | -
SGDS: Succinylglutamate desuccinylase | H2O + N2-Succinyl-L-glutamate -> L-glutamate + Succinate | cytosol | 3.5.1.96 | B777_RS0116840 | -
CBMKr: Carbamate kinase | ATP + CO2 + Ammonium <-> ADP + Carbamoyl phosphate + 2 H+ | cytosol | 2.7.2.2 | - | -
EHGLAT: L-Erythro-4-Hydroxyglutamate:2-Oxoglutarate Aminotransferase | 2-Oxoglutarate + erythro-4-hydroxy-L-glutamate(1-) -> 4-hydroxy-2-oxoglutarate(2-) + L-glutamate | cytosol | 2.6.1.1 | B777_RS0108965 or B777_RS0102475 or B777_RS0100210 or B777_RS0105580 or B777_RS0109230 | -
DDPGA: 2-dehydro-3-deoxy-phosphogluconate aldolase | 4-hydroxy-2-oxoglutarate(2-) <-> glyoxylate + Pyruvate | cytosol | 4.1.2.14 | B777_RS0100990 and B777_RS0100990 | -
MTAN: methylthioadenosine nucleosidase | 5-Methylthioadenosine + H2O -> 5-Methylthio-D-ribose + Adenine | cytosol | 3.2.2.16 | B777_RS0110560 and B777_RS0110560 | -
ORNTA: ornithine transaminase | 2-Oxoglutarate + Ornithine -> L-Glutamate 5-semialdehyde + L-glutamate | cytosol | 2.6.1.13 | - | -
P5CRyr: L-ProlineNADP+ 5-oxidoreductase | NADP+ + L-proline <-> 1-Pyrroline-5-carboxylate + 2 H+ + NADPH | cytosol | 1.5.1.2 | B777_RS0106815 or B777_RS0101590 | -
PRO1x: L-ProlineNAD+ 5-Oxidoreductase | NAD+ + L-proline -> 1-Pyrroline-5-carboxylate + 2 H+ + NADH | cytosol | 1.5.1.2, 1.5.99.8 | B777_RS0101590 or B777_RS0106815 | -
PROD2: Proline Dehydrogenase | FAD + L-proline -> 1-Pyrroline-5-carboxylate + FADH2 + H+ | cytosol | 1.5.-.-, 1.5.99.8 | B777_RS0102125 | -
PROD3: Proline dehydrogenase (trans-4-Hydroxy-L-proline) | trans-4-hydroxy-L-proline + FAD <-> L-1-Pyrroline-3-hydroxy-5-carboxylate + FADH2 + H+ | cytosol | 1.5.99.8 | B777_RS0102125 | -
UREA: urease | H2O + 2 H+ + Urea -> CO2 + 2 Ammonium | cytosol | 3.5.1.5 | (B777_RS0115540 and B777_RS0115550 and B777_RS0115555) or (B777_RS0115530 and B777_RS0115560 and B777_RS0115525 and B777_RS0115535) | -

Genes: B777_RS0110000, B777_RS0109985, B777_RS0109980, 1221280.3.3520_19_1.peg, 1221280.3.3139_7.peg, B777_RS0106315, B777_RS0106400, B777_RS0105030, B777_RS0116855, B777_RS0100990, B777_RS0108965, B777_RS0102475, B777_RS0100210, B777_RS0105580, B777_RS0109230, 1221280.3.192.peg, 1221280.3.30.peg, B777_RS0110560, B777_RS0106815, B777_RS0101590, B777_RS0102125, B777_RS0116845, B777_RS0116840, B777_RS0116850, B777_RS0105025, B777_RS0116860, B777_RS0115540, B777_RS0115550, B777_RS0115555, B777_RS0115530, B777_RS0115560, B777_RS0115525, B777_RS0115535